One subsystem of Path2Models BMID000000140707, a genome-scale metabolic model of Pyrococcus yayanosii (strain CH1 / JCM 16557): 21 reactions and 37 genes.
The model assigns no subsystems; reactions are grouped by the KEGG pathway of their KEGG reaction, so a group may be only a fragment of its pathway. Arrows are two-way because the pipeline did not curate directions.

1. L-serine hydro-lyase (adding homocysteine; L-cystathionine-forming), EC 4.2.1.22
   H2O + L-cystathionine dizwitterion <-> homocysteine zwitterion + L-serine  (intracellular)
   Genes: PYCH_RS04455 or MetaCyc_GHZ0_99_MONOMER

2. O-phospho-L-serine phosphohydrolase, EC 3.1.3.2, 3.1.3.26, 3.1.3.3, 3.1.3.8
   H2O + O-phospho-L-serine <-> L-serine + phosphate  (intracellular)
   Genes: PYCH_RS06840 or MetaCyc_GHZ0_1420_MONOMER

3. 5,10-Methylenetetrahydrofolate:glycine hydroxymethyltransferase, EC 2.1.2.1
   (6R)-5,10-methylenetetrahydrofolate + H2O + glycine <-> L-serine + (6S)-5,6,7,8-tetrahydrofolate  (intracellular)
   Genes: PYCH_RS01045 or gcvT or MetaCyc_GHZ0_226_MONOMER

4. L-serine hydro-lyase (adding hydrogen sulfide, L-cysteine-forming), EC 4.2.1.22, 4.4.1.1
   H2O + L-cysteine zwitterion <-> H(+) + L-serine + hydrogen sulfide  (intracellular)
   Genes: PYCH_RS04455

5. L-Serine:glyoxylate aminotransferase, EC 2.6.1.45
   L-serine + glyoxylate <-> glycine + 3-hydroxypyruvate  (intracellular)
   Genes: PYCH_RS01045

6. sarcosine:oxygen oxidoreductase (demethylating), EC 1.5.3.1
   H2O + sarcosine + dioxygen <-> hydrogen peroxide + glycine + formaldehyde  (intracellular)
   Genes: PYCH_RS00785 or PYCH_RS00800 or PYCH_RS04820 or PYCH_RS04825 or MetaCyc_GHZ0_163_MONOMER or MetaCyc_GHZ0_166_MONOMER or MetaCyc_GHZ0_1005_MONOMER or MetaCyc_GHZ0_1006_MONOMER

7. sarcosine:electron-transfer flavoprotein oxidoreductase (demethylating), EC 1.5.8.3
   H2O + Electron-transferring flavoprotein + sarcosine <-> a reduced electron-transfer flavoprotein + glycine + formaldehyde  (intracellular)
   Genes: PYCH_RS00785 or PYCH_RS00800 or PYCH_RS04820 or PYCH_RS04825

8. Acetyl-CoA:glycine C-acetyltransferase, EC 2.3.1.29, 2.3.1.37
   H(+) + CoA + L-2-amino-3-oxobutanoate <-> acetyl-CoA(4-) + glycine  (intracellular)
   Genes: kbl or MetaCyc_GHZ0_1384_MONOMER or MetaCyc_GHZ0_1388_MONOMER

9. glycine:lipoylprotein oxidoreductase (decarboxylating and acceptor-aminomethylating), EC 1.4.4.2
   CO(2) + S(8)-aminomethyldihydrolipoylprotein <-> glycine + lipoylprotein  (intracellular)
   Genes: gcvPA or gcvPB

10. S-aminomethyldihydrolipoylprotein:(6S)-tetrahydrofolate aminomethyltransferase (ammonia-forming), EC 2.1.2.10
   NH4(+) + dihydrolipoylprotein + (6R)-5,10-methylenetetrahydrofolate <-> (6S)-5,6,7,8-tetrahydrofolate + S(8)-aminomethyldihydrolipoylprotein  (intracellular)
   Genes: gcvT or PYCH_RS01045

11. L-cystathionine cysteine-lyase (deaminating; 2-oxobutanoate-forming), EC 4.4.1.1
   H2O + L-cystathionine dizwitterion <-> NH4(+) + 2-oxobutanoate + L-cysteine zwitterion  (intracellular)
   Genes: PYCH_RS04450 or MetaCyc_GHZ0_888_MONOMER or MetaCyc_GHZ0_928_MONOMER

12. O-phospho-L-homoserine phosphate-lyase (adding water;L-threonine-forming), EC 4.2.3.1, 4.2.99.2
   O-phosphonato-L-homoserine(2-) + H2O <-> L-threonine zwitterion + phosphate  (intracellular)
   Genes: PYCH_RS03550 or MetaCyc_GHZ0_744_MONOMER

13. L-threonine:NAD+ oxidoreductase, EC 1.1.1.103
   2 H(+) + NADH(2-) + L-2-amino-3-oxobutanoate <-> L-threonine zwitterion + NAD(+)  (intracellular)
   Genes: tdh or MetaCyc_GHZ0_1048_MONOMER

14. 3-Phospho-D-glycerate:NAD+ 2-oxidoreductase, EC 1.1.1.95
   H(+) + NADH(2-) + 3-phospho-hydroxypyruvate <-> 3-phospho-D-glycerate + NAD(+)  (intracellular)
   Genes: PYCH_RS09280 or MetaCyc_GHZ0_950_MONOMER

15. 2-Phospho-D-glycerate 2,3-phosphomutase, EC 5.4.2.1, 5.4.2.4
   3-phospho-D-glycerate <-> 2-phospho-D-glycerate  (intracellular)
   Genes: PYCH_RS00305 or MetaCyc_GHZ0_68_MONOMER

16. ATP:(R)-glycerate 2-phosphotransferase, EC 2.7.1.165, 2.7.1.31
   H(+) + 2-phospho-D-glycerate + ADP <-> D-glycerate + ATP  (intracellular)
   Genes: PYCH_RS07600 or MetaCyc_GHZ0_1469_MONOMER or MetaCyc_GHZ0_1581_MONOMER

17. ATP:(R)-glycerate 3-phosphotransferase, EC 2.7.1.31
   H(+) + 3-phospho-D-glycerate + ADP <-> D-glycerate + ATP  (intracellular)
   Genes: MetaCyc_GHZ0_1581_MONOMER

18. L-Homoserine:NAD+ oxidoreductase, EC 1.1.1.3
   H(+) + NADH(2-) + L-aspartate 4-semialdehyde <-> L-homoserine zwitterion + NAD(+)  (intracellular)
   Genes: PYCH_RS01265

19. L-homoserine:NADP+ oxidoreductase, EC 1.1.1.3
   H(+) + L-aspartate 4-semialdehyde + NADPH <-> L-homoserine zwitterion + NADP(+)  (intracellular)
   Genes: PYCH_RS01265 or MetaCyc_GHZ0_269_MONOMER

20. ATP:L-homoserine O-phosphotransferase, EC 2.7.1.39
   H(+) + O-phosphonato-L-homoserine(2-) + ADP <-> ATP + L-homoserine zwitterion  (intracellular)

21. 3-Phosphoserine:2-oxoglutarate aminotransferase, EC 2.6.1.52
   2-oxoglutarate + O-phospho-L-serine <-> 3-phospho-hydroxypyruvate + L-glutamate  (intracellular)
   Genes: MetaCyc_GHZ0_1184_MONOMER

Genes: PYCH_RS00305, MetaCyc_GHZ0_68_MONOMER, PYCH_RS07600, MetaCyc_GHZ0_1469_MONOMER, MetaCyc_GHZ0_1581_MONOMER, PYCH_RS09280, MetaCyc_GHZ0_950_MONOMER, PYCH_RS04455, MetaCyc_GHZ0_99_MONOMER, PYCH_RS04450, MetaCyc_GHZ0_888_MONOMER, MetaCyc_GHZ0_928_MONOMER, PYCH_RS00785, PYCH_RS00800, PYCH_RS04820, PYCH_RS04825, MetaCyc_GHZ0_163_MONOMER, MetaCyc_GHZ0_166_MONOMER, MetaCyc_GHZ0_1005_MONOMER, MetaCyc_GHZ0_1006_MONOMER, PYCH_RS06840, MetaCyc_GHZ0_1420_MONOMER, PYCH_RS01045, gcvT, MetaCyc_GHZ0_226_MONOMER, PYCH_RS03550, MetaCyc_GHZ0_744_MONOMER, tdh, MetaCyc_GHZ0_1048_MONOMER, kbl, MetaCyc_GHZ0_1384_MONOMER, MetaCyc_GHZ0_1388_MONOMER, gcvPA, gcvPB, PYCH_RS01265, MetaCyc_GHZ0_269_MONOMER, MetaCyc_GHZ0_1184_MONOMER

Subsystem: Glycine, serine and threonine metabolism